# Cardiolipin Biosynthesis CL(i-15:0/i-17:0/i-19:0/24:0) (PW550171)

Organism: Mus musculus
Category: Metabolic
Propagated by homology from PW478184

## Summary
Cardiolipin (CL) is an important component of the inner mitochondrial membrane where it constitutes about 20% of the total lipid composition. It is essential for the optimal function of numerous enzymes that are involved in mitochondrial energy metabolism (Wikipedia). Cardiolipin biosynthesis occurs mainly in the mitochondria, but there also exists an alternative synthesis route for CDP-diacylglycerol that takes place in the endoplasmic reticulum. This second route may supplement this pathway. All membrane-localized enzymes are coloured dark green in the image. First, dihydroxyacetone phosphate (or glycerone phosphate) from glycolysis is used by the cytosolic enzyme glycerol-3-phosphate dehydrogenase [NAD(+)] to synthesize sn-glycerol 3-phosphate. Second, the mitochondrial outer membrane enzyme glycerol-3-phosphate acyltransferase esterifies an acyl-group to the sn-1 position of sn-glycerol 3-phosphate to form 1-acyl-sn-glycerol 3-phosphate (lysophosphatidic acid or LPA). Third, the enzyme 1-acyl-sn-glycerol-3-phosphate acyltransferase converts LPA into phosphatidic acid (PA or 1,2-diacyl-sn-glycerol 3-phosphate) by esterifying an acyl-group to the sn-2 position of the glycerol backbone. PA is then transferred to the inner mitochondrial membrane to continue cardiolipin synthesis. Fourth, magnesium-dependent phosphatidate cytidylyltransferase catalyzes the conversion of PA into CDP-diacylglycerol. Fifth, CDP-diacylglycerol--glycerol-3-phosphate 3-phosphatidyltransferase synthesizes phosphatidylglycerophosphate (PGP). Sixth, phosphatidylglycerophosphatase and protein-tyrosine phosphatase dephosphorylates PGP to form phosphatidylglycerol (PG). Last, cardiolipin synthase catalyzes the synthesis of cardiolipin by transferring a phosphatidyl group from a second CDP-diacylglycerol to PG. It requires a divalent metal cation cofactor.

## Proteins
Glycerol-3-phosphate dehydrogenase [NAD(+)], cytoplasmic (Gpd1, P13707); Glycerol-3-phosphate dehydrogenase [NAD(+)], cytoplasmic (Gpd1, Q5DTS5); 1-Acyl-sn-glycerol-3-phosphate acyltransferase epsilon (Agpat5, Q9D1E8); 1-acyl-sn-glycerol-3-phosphate acyltransferase epsilon (Agpat5, Q8CGN6); Phosphatidate cytidylyltransferase 2 (Cds2, Q99L43); Phosphatidate cytidylyltransferase 2 (Cds2, Q6NSU1); CDP-diacylglycerol--glycerol-3-phosphate 3-phosphatidyltransferase, mitochondrial (Pgs1, Q8BHF7); CDP-diacylglycerol--glycerol-3-phosphate 3-phosphatidyltransferase, mitochondrial (Pgs1, Q8R4R7); Phosphatidylglycerophosphatase and protein-tyrosine phosphatase 1 (Ptpmt1, Q66GT5); Phosphatidylglycerophosphatase and protein-tyrosine phosphatase 1 (Ptpmt1, Q9D622); Glycerol-3-phosphate acyltransferase; Cardiolipin synthase

## Genes in the diagram
Gpam, Crls1

## Metabolites
CDP-DG(i-15:0/i-17:0); Coenzyme A; Cytidine monophosphate; Cytidine triphosphate; Dihydroxyacetone phosphate; Glycerol 3-phosphate; Hydrogen Ion; Isoheptadecanoyl-CoA; Isopentadecanoyl-CoA; LysoPA(i-15:0/0:0); NAD; NADH; PA(i-15:0/i-17:0); PG(16:0/16:0); Phosphate; Pyrophosphate; Water

## Reactions among these elements
1. Dihydroxyacetone phosphate + NADH => Glycerol 3-phosphate + NAD; catalyst: Glycerol-3-phosphate dehydrogenase [NAD(+)], cytoplasmic (Gpd1)
2. Isopentadecanoyl-CoA + Glycerol 3-phosphate => Coenzyme A + LysoPA(i-15:0/0:0); catalyst: Glycerol-3-phosphate acyltransferase